One subsystem of AGORA2 Staphylococcus aureus M0351, a genome-scale metabolic model of Staphylococcus aureus M0351, version 2.01: 10 reactions and 4 genes.

reaction | equation | compartment | EC | gene rule | PMID
DCMP Deaminase | dCMP + H2O + H+ ⇌ dUMP + Ammonium | cytosol | 3.5.4.12 | UGW_RS11725 | -
5-Nucleotidase (dUMP) | dUMP + H2O → Deoxyuridine + phosphate | cytosol | 3.1.3.5, 3.1.3.89 | UGW_RS17560 | -
5-Nucleotidase (UMP) | H2O + UMP → phosphate + Uridine | cytosol | 3.1.3.5 | UGW_RS17560 | -
Pyrimidine-Nucleoside Phosphorylase (Uracil) | phosphate + Uridine ⇌ alpha-D-Ribose 1-phosphate + uracil | cytosol | 2.4.2.2, 2.4.2.3 | UGW_RS14615 | -
pyrimidine nucleoside phosphorylase cytosine | cytosine + alpha-D-Ribose 1-phosphate ⇌ Cytidine + phosphate | cytosol | 2.4.2.2 | UGW_RS14615 | -
Cytidine Deaminase | Cytidine + H2O + H+ → Ammonium + Uridine | cytosol | 3.5.4.5 | UGW_RS11625 | -
5-Nucleotidase (dCMP) | dCMP + H2O → Deoxycytidine + phosphate | cytosol | 3.1.3.5, 3.1.3.89 | UGW_RS17560 | -
Deoxycytidine Deaminase | Deoxycytidine + H2O + H+ → Deoxyuridine + Ammonium | cytosol | 3.5.4.5 | UGW_RS11625 | -
5-Nucleotidase (CMP) | CMP + H2O → Cytidine + phosphate | cytosol | 3.1.3.5, 3.1.3.91 | UGW_RS17560 | -
5-Nucleotidase (dTMP) | dTMP + H2O → phosphate + Thymidine | cytosol | 3.1.3.35, 3.1.3.5, 3.1.3.89 | UGW_RS17560 | -

Genes: UGW_RS11625, UGW_RS11725, UGW_RS17560, UGW_RS14615

Subsystem: Pyrimidine catabolism